One subsystem of 2702.467 (emmamglass/bacterialvaginosis_interactions), a genome-scale metabolic model of Gardnerella vaginalis: 4 reactions and 3 genes.
The model file names no subsystems; reactions are grouped by the subsystem or pathway that their identifiers have in BiGG, VMH, KEGG or MetaCyc, so a group may be only a fragment of its pathway.
The model names genes by KEGG entries, such as gvg:HMPREF0421_20226. These are probably homologs, not this organism's own genes.

reaction | equation | compartment | EC | gene rule | PMID
Valine--Pyruvate Aminotransferase | Pyruvate + L-Valine ⇌ L-Alanine + 3-Methyl-2-oxobutanoate | cytosol | 2.6.1.66 | gvg:HMPREF0421_20226 or gvg:HMPREF0421_20798 | -
Acetolactate Synthase | Pyruvate + H+ + 2-Oxobutyrate ⇌ CO2 + 2-Aceto-2-hydroxybutanoate | cytosol | 2.2.1.6 | gvh:HMPREF9231_0674 | -
(S)-2-acetolactate pyruvate-lyase (carboxylating) | 2 Pyruvate + H+ → CO2 + (2S)-2-hydroxy-2-methyl-3-oxobutanoate | cytosol | 2.2.1.6, 4.1.3.18 | gvh:HMPREF9231_0674 | -
(R)-2,3-Dihydroxy-3-methylbutanoate hydro-lyase | (2R)-2,3-dihydroxy-3-methylbutanoate → H2O + 3-Methyl-2-oxobutanoate | cytosol | 4.2.1.9 | - | -

Subsystem: Valine, leucine and isoleucine biosynthesis